Glyoxylate and dicarboxylate metabolism in Escherichia coli KTE235
Subsystem of AGORA2 Escherichia coli KTE235, a genome-scale metabolic model of Escherichia coli KTE235, version 2.01. It holds 18 reactions and 40 genes.

reaction | equation | compartment | EC | gene rule | PMID
2-Hydroxy-3-oxoadipate glyoxylate-lyase (carboxylating) | 2-Hydroxy-3-oxoadipate + CO2 <-> 2-Oxoglutarate + glyoxylate + H+ | cytosol | - | A195_RS14575 | -
glyoxalate carboligase | 2 glyoxylate + H+ -> 2-Hydroxy-3-oxopropanoate + CO2 | cytosol | 4.1.1.47 | WP_001309310.1 or A195_RS00280 | -
hydroxypyruvate isomerase | 3-hydroxypyruvate <-> 2-Hydroxy-3-oxopropanoate | cytosol | 5.3.1.22 | WP_000943556.1 or A195_RS00275 | -
tartronate semialdehyde reductase irreversible | 2-Hydroxy-3-oxopropanoate + H+ + NADH -> D-glycerate + NAD+ | cytosol | - | (A195_RS00270 or WP_000765839.1 or WP_001513468.1 or A195_RS09595) or (A195_RS00270 or WP_000765839.1 or A195_RS09595 or WP_001513468.1) | -
Glycerate Kinase | ATP + D-glycerate -> D-Glycerate 2-phosphate + ADP + H+ | cytosol | 2.7.1.165, 2.7.1.31 | WP_001302086.1 or A195_RS13920 or A195_RS17875 | -
tartronate semialdehyde reductase, NADP | 2-Hydroxy-3-oxopropanoate + H+ + NADPH <-> D-glycerate + NADP+ | cytosol | 1.1.1.60 | (A195_RS00270 or WP_000765839.1 or A195_RS09595 or WP_001513468.1) or (WP_001513468.1 or A195_RS09595 or A195_RS00270 or WP_000765839.1) | -
Glyoxylate Oxidase | glyoxylate + H2O + NAD+ -> 2 H+ + NADH + oxalate(2-) | cytosol | - | WP_000153502.1 or WP_000115926.1 or WP_001065562.1 or WP_001309845.1 or WP_001075682.1 | -
Glyoxylate synthase, reversible | CoA + H+ + L-malate <-> Acetyl-CoA + glyoxylate + H2O | cytosol | 2.3.3.9 | 1181779.3.4132_44.peg | -
Formate Dehydrogenase | Formate + NAD+ -> CO2 + NADH | cytosol | 1.2.1.2 | A195_RS18800 or (A195_RS18815 or A195_RS18810) or A195_RS18805 or A195_RS18670 or (A195_RS05605 or A195_RS05600) or A195_RS05615 or A195_RS05610 or A195_RS05595 | -
Formamide hydro-lyase | Formamide <-> hydrogen cyanide + H2O | cytosol | - | WP_001199390.1 | -
Glycolaldehyde Dehydrogenase | glycolaldehyde + H2O + NAD+ -> glycolate + 2 H+ + NADH | cytosol | 1.2.1.21 | A195_RS19100 | -
Glycoaldehyde:CO2 ligase | CO2 + glycolaldehyde -> H+ + 3-hydroxypyruvate | cytosol | 4.1.1.40 | WP_000843779.1 or A195_RS18635 | -
lacaldehyde reductase (S-propane-1,2-diol forming) | H+ + (S)-lactaldehyde + NADH <-> (S)-propane-1,2-diol + NAD+ | cytosol | 1.1.1.77 | (WP_000013588.1 or A195_RS11610) or (WP_000013588.1 or A195_RS11610) | -
Phosphoglycolate Phosphatase | 2-phosphonatoglycolate(3-) + H2O -> glycolate + phosphate | cytosol | 3.1.3.18 | WP_001031720.1 or A195_RS08420 | -
(R,R)-tartrate carboxy-lyase (D-glycerate-forming), irreversible | H+ + L-tartrate -> CO2 + D-glycerate | cytosol | - | A195_RS17070 and A195_RS17070 | -
L(+)-tartrate dehydratase | L-tartrate -> H2O + Oxaloacetate | cytosol | 4.2.1.32 | A195_RS09885 or A195_RS09890 | -
tartrate dehydrogenase | NAD+ + L-tartrate <-> H+ + NADH + Oxaloglycolate | cytosol | 1.1.1.93 | (A195_RS17070 and A195_RS17070) or (WP_000978516.1 or A195_RS17070) | -
meso-Tartaric acid:NAD+ oxidoreductase | NAD+ + meso-Tartrate <-> H+ + NADH + Oxaloglycolate | cytosol | 1.1.1.93 | (A195_RS17070 and A195_RS17070) or (A195_RS17070 or WP_000978516.1) | -